One subsystem of AGORA2 Escherichia coli 96 0939, a genome-scale metabolic model of Escherichia coli 96 0939, version 2.01: 9 reactions and 11 genes.

reaction | equation | compartment | EC | gene rule | PMID
Ferrochelatase, Cytosol | Fe2+ + Protoporphyrin -> 2 proton + Protoheme | cytosol | - | BE40_RS21725 | -
Heme O synthase | Farnesyl diphosphate + Water + Protoheme -> Heme O + Diphosphate | cytosol | 2.5.1.- | BE40_RS21960 | -
glutamate-1-semialdehyde aminotransferase | L-Glutamate 1-semialdehyde <-> 5-Amino-4-oxopentanoate | cytosol | 5.4.3.8 | BE40_RS23595 | -
Porphobilinogen Synthase | 2 5-Amino-4-oxopentanoate -> 2 Water + proton + Porphobilinogen | cytosol | 4.2.1.24 | BE40_RS22250 | -
Hydroxymethylbilane Synthase | Water + 4 Porphobilinogen -> Hydroxymethylbilane + 4 Ammonium | cytosol | 2.5.1.61, 4.3.1.8 | BE40_RS02825 | -
Uroporphyrinogen-Iii Synthase | Hydroxymethylbilane -> Water + Uroporphyrinogen III | cytosol | 4.2.1.75 | (WP_000026069.1 or BE40_RS02830) or (WP_001275870.1 or BE40_RS22425) | -
Uroporphyrinogen Decarboxylase (Uroporphyrinogen Iii) | 4 proton + Uroporphyrinogen III -> 4 Carbon dioxide + Coproporphyrinogen III | cytosol | 4.1.1.37 | BE40_RS01890 | -
Coproporphyrinogen Oxidase (O2 Required) | Coproporphyrinogen III + 2 proton + O2 -> 2 Carbon dioxide + 2 Water + Protoporphyrinogen IX | cytosol | 1.3.3.3 | BE40_RS09810 | -
uroporphyrinogen decarboxylase (uroporphyrinogen I) | UroporphyrinogenI + 4 proton -> 4 Carbon dioxide + Coproporphyrinogen I | cytosol | 4.1.1.37 | BE40_RS01890 | -

Genes: BE40_RS09810, BE40_RS21725, BE40_RS23595, BE40_RS21960, BE40_RS02825, BE40_RS22250, WP_000026069.1, BE40_RS02830, WP_001275870.1, BE40_RS22425, BE40_RS01890

Subsystem: Heme synthesis